1653435.3 (emmamglass/ProbioticsAndWomensHealth): genome-scale metabolic model of Merdimonas faecis
File 1653435.3.sbml in the GitHub repository emmamglass/ProbioticsAndWomensHealth.

The model has 1035 reactions, 1112 metabolites and 944 genes. Metabolites by compartment: cytosol 1065, extracellular 47.
The model file names no subsystems; reactions are grouped by the subsystem or pathway that their identifiers have in BiGG, VMH, KEGG or MetaCyc, so a group may be only a fragment of its pathway.

Subsystems (reactions, genes):
- Reactions with no subsystem: 95, 134
- Purine metabolism: 73, 103
- Pyrimidine metabolism: 52, 48
- Exchange and demand reactions: 48, 0
- Transport: 42, 0
- Porphyrin and chlorophyll metabolism: 41, 51
- Fatty acid biosynthesis: 35, 21
- Glycine, serine and threonine metabolism: 28, 40
- Arginine and proline metabolism: 27, 39
- Cysteine and methionine metabolism: 26, 38
- Glycolysis / Gluconeogenesis: 24, 40
- Galactose metabolism: 21, 19
- Phenylalanine, tyrosine and tryptophan biosynthesis: 19, 21
- Alanine, aspartate and glutamate metabolism: 17, 29
- Valine, leucine and isoleucine biosynthesis: 17, 14
- One carbon pool by folate: 16, 15
- Pentose phosphate pathway: 16, 29
- Amino sugar and nucleotide sugar metabolism: 15, 18
- Fructose and mannose metabolism: 15, 23
- Starch and sucrose metabolism: 14, 25
- Nicotinate and nicotinamide metabolism: 14, 16
- Lysine biosynthesis: 13, 26
- Histidine metabolism: 12, 14
- Terpenoid backbone biosynthesis: 12, 14
- Ubiquinone and other terpenoid-quinone biosynthesis: 12, 14
- Pantothenate and CoA biosynthesis: 12, 14
- Vitamin B6 metabolism: 12, 12
- Pyruvate metabolism: 11, 20
- Methane metabolism: 11, 20
- Folate biosynthesis: 11, 13
- Biosynthesis of unsaturated fatty acids: 11, 7
- Pentose and glucuronate interconversions: 10, 18
- Riboflavin metabolism: 10, 13
- Benzoate degradation: 9, 13
- Tryptophan metabolism: 9, 7
- Citrate cycle (TCA cycle): 9, 12
- Chloroalkane and chloroalkene degradation: 9, 10
- Valine, leucine and isoleucine degradation: 9, 4
- Selenocompound metabolism: 8, 25
- Glycerophospholipid metabolism: 8, 13
- Drug metabolism - other enzymes: 8, 8
- Thiamine metabolism: 8, 10
- Glyoxylate and dicarboxylate metabolism: 7, 14
- Glycerolipid metabolism: 7, 14
- Streptomycin biosynthesis: 6, 14
- Phenylalanine metabolism: 6, 12
- Glutathione metabolism: 6, 4
- Chlorocyclohexane and chlorobenzene degradation: 6, 3
- Peptidoglycan biosynthesis: 6, 10
- Glucosinolate biosynthesis: 6, 1
- Propanoate metabolism: 5, 11
- Butanoate metabolism: 5, 5
- Aminobenzoate degradation: 4, 4
- Nitrogen metabolism: 4, 15
- Sulfur metabolism: 4, 6
- Sphingolipid metabolism: 4, 9
- D-Glutamine and D-glutamate metabolism: 4, 5
- Primary bile acid biosynthesis: 4, 1
- Taurine and hypotaurine metabolism: 3, 4
- Biotin metabolism: 3, 3
- Lipopolysaccharide biosynthesis: 3, 3
- Cyanoamino acid metabolism: 3, 5
- Fatty Acid Degradation: 3, 5
- D-Alanine metabolism: 3, 7
- Phosphonate and phosphinate metabolism: 3, 3
- Drug metabolism - cytochrome P450: 3, 2
- Styrene degradation: 2, 2
- molybdenum cofactor biosynthesis: 2, 7
- Toluene degradation: 2, 1
- Phenylpropanoid biosynthesis: 2, 5
- Naphthalene degradation: 2, 3
- Aminoacyl-tRNA biosynthesis: 2, 4
- Butirosin and neomycin biosynthesis: 2, 4
- Limonene and pinene degradation: 2, 3
- Caprolactam degradation: 2, 3
- Carbon fixation in photosynthetic organisms: 2, 5
- Xylene degradation: 2, 2
- Metabolism of xenobiotics by cytochrome P450: 2, 3
- Inositol phosphate metabolism: 2, 2
- Ascorbate and aldarate metabolism: 2, 4
- beta-Alanine metabolism: 2, 2
- trehalose degradation I (low osmolarity): 1, 1
- Steroid degradation: 1, 2
- S-methyl-5'-thioadenosine degradation III: 1, 3
- Fluorobenzoate degradation: 1, 1
- Fatty acid elongation: 1, 1
- Biosynthesis of vancomycin group antibiotics: 1, 1
- N-Glycan biosynthesis: 1, 3
- Tyrosine metabolism: 1, 3
- lactose degradation II: 1, 2
- Ether lipid metabolism: 1, 2
- 1D-myo-inositol hexakisphosphate biosynthesis III (Spirodela polyrrhiza): 1, 1
- Polyketide sugar unit biosynthesis: 1, 1
- citrate lyase activation: 1, 1
- Biosynthesis of ansamycins: 1, 3
- cyanate degradation: 1, 1
- Retinol metabolism: 1, 2
- Steroid hormone biosynthesis: 1, 2
- superpathway of seleno-compound metabolism: 1, 2
- Penicillin and cephalosporin biosynthesis: 1, 1
- glycerol degradation V: 1, 1
- fructoselysine and psicoselysine degradation: 1, 1
- fatty acid beta-oxidation II (peroxisome): 1, 1
- acetyl-CoA fermentation to butanoate II: 1, 1
- C5-Branched dibasic acid metabolism: 1, 1
- L-methionine biosynthesis IV (archaea): 1, 0
- iron reduction and absorption: 1, 0
- L-lysine biosynthesis I: 1, 0
- nitrogen fixation I (ferredoxin): 1, 0

Biomass reaction Biomass Reaction: 0.4 Protein biosynthesis + 0.15 RNA transcription + 0.05 DNA replication + 0.05 Lipid + 0.2 Cofactor Pool + 20 H2O + 20 ATP => Biomass + 20 ADP + 20 Phosphate